# Sulfur metabolism - Alteromonas australica DE170
KEGG pathway aaus00920
Organism: Alteromonas australica DE170 (Prokaryotes > Bacteria > other Gammaproteobacteria > Alteromonas)
Derived from the reference map by orthology, which does not show that the pathway is active here.
Class: Metabolism > Energy metabolism

Cysteine biosynthesis, serine => cysteine (module M00021, complete in this genome):
(1) L-Serine => O-Acetyl-L-serine. L-Serine + Acetyl-CoA <=> O-Acetyl-L-serine + CoA (R00586, EC 2.3.1.30). Catalysed by serine O-acetyltransferase: EP12_13645, cysE (EP12_00980).
(2) O-Acetyl-L-serine + Hydrogen sulfide => L-Cysteine. O-Acetyl-L-serine + Hydrogen sulfide <=> L-Cysteine + Acetate (R00897, EC 2.5.1.47). Catalysed by cysteine synthase: EP12_11445, EP12_05765.

Assimilatory sulfate reduction, sulfate => H2S (module M00176, partly present):
(1) Sulfate <=> Adenylyl sulfate. ATP + Sulfate <=> Diphosphate + Adenylyl sulfate (R00529, EC 2.7.7.4). Catalysed by sulfate adenylyltransferase subunit 2: EP12_06260.
(2) Adenylyl sulfate => 3'-Phosphoadenylyl sulfate. ATP + Adenylyl sulfate <=> ADP + 3'-Phosphoadenylyl sulfate (R00509, EC 2.7.1.25). Catalysed by adenylylsulfate kinase: EP12_06255.
(3) 3'-Phosphoadenylyl sulfate => Sulfite. Thioredoxin + 3'-Phosphoadenylyl sulfate <=> Thioredoxin disulfide + Sulfite + Adenosine 3',5'-bisphosphate (R02021, EC 1.8.4.8). Catalysed by phosphoadenosine phosphosulfate reductase: EP12_16550.
(4) Sulfite <=> Hydrogen sulfide. Hydrogen sulfide + 3 NADP+ + 3 H2O <=> Sulfite + 3 NADPH + 3 H+ (R00858, EC 1.8.1.2). Catalysed by sulfite reductase (NADPH) flavoprotein alpha-component: EP12_16560; sulfite reductase (NADPH) hemoprotein beta-component: EP12_16555.

Further reactions:
- 3-(Methylthio)propanoyl-CoA => 3-(Methylthio)acryloyl-CoA. 3-(Methylthio)propanoyl-CoA + Acceptor <=> 3-(Methylthio)acryloyl-CoA + Reduced acceptor (R11130, EC 1.3.99.41). Catalysed by 3-(methylsulfanyl)propanoyl-CoA dehydrogenase: EP12_08775.
- 3'-Phosphoadenylyl sulfate => Adenylyl sulfate. 3'-Phosphoadenylyl sulfate + H2O <=> Adenylyl sulfate + Orthophosphate (R00508, EC 3.1.3.7). Catalysed by 3'(2'), 5'-bisphosphate nucleotidase: EP12_06250.
- Thiosulfate => Sulfite. Thiosulfate + Cyanide ion <=> Sulfite + Thiocyanate (R01931, EC 2.8.1.1). Catalysed by thiosulfate/3-mercaptopyruvate sulfurtransferase: EP12_10915, EP12_04370; thiosulfate sulfurtransferase: EP12_00350.
- L-Homoserine => O-Succinyl-L-homoserine. Succinyl-CoA + L-Homoserine <=> CoA + O-Succinyl-L-homoserine (R01777, EC 2.3.1.46). Catalysed by homoserine O-succinyltransferase/O-acetyltransferase: EP12_05415.

Modules complete in this genome:
- Cysteine biosynthesis, serine => cysteine (M00021)
